Organism: Bos taurus
Category: Metabolic
Propagated by homology from PW039572

Reactions among these elements:
1. Dihydroxyacetone phosphate + NADH => Glycerol 3-phosphate + NAD; catalysed by Glycerol-3-phosphate dehydrogenase [NAD(+)], cytoplasmic (GPD1)
2. Anteisoheneicosanoyl-CoA + Glycerol 3-phosphate => Coenzyme A + LysoPA(a-21:0/0:0); catalysed by Glycerol-3-phosphate acyltransferase (GNPAT)
3. LysoPA(a-21:0/0:0) + Isoheneicosanoyl-CoA => Coenzyme A + PA(a-21:0/i-21:0); catalysed by 1-Acyl-sn-glycerol-3-phosphate acyltransferase (AGPAT1)
4. PA(a-21:0/i-21:0) + Water => DG(a-21:0/i-21:0/0:0) + Phosphate; catalysed by Phosphatidate phosphatase
5. DG(a-21:0/i-21:0/0:0) + Isopentadecanoyl-CoA => TG(a-21:0/i-21:0/i-15:0) + Coenzyme A; catalysed by Diacylglycerol O-acyltransferase

Proteins:
Glycerol-3-phosphate dehydrogenase [NAD(+)], cytoplasmic (GPD1, Q5EA88)

Metabolites:
Anteisoheneicosanoyl-CoA; Coenzyme A; DG(a-21:0/i-21:0/0:0); Dihydroxyacetone phosphate; Glycerol 3-phosphate; Hydrogen Ion; Isoheneicosanoyl-CoA; Isopentadecanoyl-CoA; LysoPA(a-21:0/0:0); NAD; NADH; PA(a-21:0/i-21:0); Phosphate; TG(a-21:0/i-21:0/i-15:0); Water

Summary:
A triglyceride (TG, triacylglycerol, TAG, or triacylglyceride) is an ester derived from glycerol and three fatty acids. Triglycerides are the main constituents of body fat in humans and other animals, as well as vegetable fat. They are also present in the blood to enable the bidirectional transference of adipose fat and blood glucose from the liver, and are a major component of human skin oils. (Wikipedia) De novo biosynthesis of triglycerides is also known as the phosphatidic acid pathway, and it is mainly associated with the liver and adipose tissue. All membrane-localized enzymes are coloured dark green in the image. First, dihydroxyacetone phosphate (or glycerone phosphate) from glycolysis is used by the cytosolic enzyme glycerol-3-phosphate dehydrogenase [NAD(+)] to synthesize sn-glycerol 3-phosphate. Second, the mitochondrial outer membrane enzyme glycerol-3-phosphate acyltransferase esterifies an acyl-group to the sn-1 position of sn-glycerol 3-phosphate to form 1-acyl-sn-glycerol 3-phosphate (lysophosphatidic acid or LPA). The next three steps are localized to the endoplasmic reticulum membrane. The enzyme 1-acyl-sn-glycerol-3-phosphate acyltransferase converts LPA into phosphatidic acid (1,2-diacyl-sn-glycerol 3-phosphate) by esterifying an acyl-group to the sn-2 position of the glycerol backbone. Next, magnesium-dependent phosphatidate phosphatase catalyzes the conversion of phosphatidic acid into diacylglycerol. Last, the enzyme diacylglycerol O-acyltransferase synthesizes triacylglycerol from diacylglycerol and a fatty acyl-CoA.

Pathway: De Novo Triacylglycerol Biosynthesis TG(a-21:0/i-21:0/i-15:0) (PW164623)